Cardiolipin Biosynthesis CL(10:0/15:0/20:1(11Z)/23:1(11Z)) (PW004864)

Organism: Saccharomyces cerevisiae S288C
Source: YMDB

Reactions of these enzymes among the pathway's metabolites
1. PA(10:0/15:0) + Hydrogen Ion + Cytidine triphosphate => Pyrophosphate + CDP-DG(10:0/15:0); enzyme: Phosphatidate cytidylyltransferase (CDS1), Phosphatidate cytidylyltransferase, mitochondrial (TAM41)
2. CDP-DG(10:0/15:0) + Glycerol 3-phosphate => PGP(16:0/16:0) + Hydrogen Ion + Cytidine monophosphate; enzyme: CDP-diacylglycerol--glycerol-3-phosphate 3-phosphatidyltransferase (PGS1)
3. PGP(16:0/16:0) + water => phosphate + PG(16:0/16:0); enzyme: Phosphatidylglycerophosphatase GEP4, mitochondrial (GEP4)
4. PG(16:0/16:0) + CDP-DG(20:1(11Z)/23:1(11Z)) => Cytidine monophosphate + Hydrogen Ion + CL(10:0/15:0/20:1(11Z)/23:1(11Z)); enzyme: Cardiolipin synthase (CRD1)
5. CL(10:0/15:0/20:1(11Z)/23:1(11Z)) => 1-MLCL(0:0/16:0/16:0/16:0); enzyme: Cld1p (N1P9W4)
6. 2-MLCL(10:0/15:0/20:1(11Z)/0:0) => CL(10:0/15:0/20:1(11Z)/23:1(11Z)); enzyme: Taz1p (N1NWI7)

Proteins
Probable 1-acyl-sn-glycerol-3-phosphate acyltransferase (SLC1, YDL052C, P33333); Glycerol-3-phosphate O-acyltransferase 1 (GPT1, YBL011W, P32784); Glycerol-3-phosphate O-acyltransferase 2 (GPT2, YKR067W, P36148); Lysophospholipid acyltransferase (ALE1, YOR175C, Q08548); CDP-diacylglycerol--glycerol-3-phosphate 3-phosphatidyltransferase (PGS1, YCL004W, P25578); Phosphatidate cytidylyltransferase (CDS1, YBR029C, P38221); Cardiolipin synthase (CRD1, YDL142C, Q07560); Lipase 5 (TGL5, YOR081C, Q12043); Lipase 4 (TGL4, YKR089C, P36165); Phosphatidylglycerophosphatase GEP4, mitochondrial (GEP4, YHR100C, P38812); Taz1p (N1NWI7); Cld1p (N1P9W4); Mitochondrial distribution and morphology protein 35 (MDM35, YKL053C-A, O60200); Mitochondrial distribution and morphology protein 10 (MDM10, YAL010C, P18409); Maintenance of mitochondrial morphology protein 1 (MMM1, YLL006W, P41800); Mitochondrial distribution and morphology protein 34 (MDM34, YGL219C, P53083); Phosphatidate cytidylyltransferase, mitochondrial (TAM41, YGR046W, P53230); Protein UPS1, mitochondrial (UPS1, YLR193C, Q05776); Lysophosphatidic acid:oleoyl-CoA acyltransferase 1 (LOA1, YPR139C, Q06508); Mitochondrial distribution and morphology protein 12 (MDM12, YOL009C, Q92328)

Metabolites
Coenzyme A; Glycerol 3-phosphate; Pyrophosphate; LPA(16:0/0:0); Cytidine triphosphate; Palmityl-CoA; Dihydroxyacetone phosphate; Cytidine monophosphate; NADPH; NADP; hexadec-2-enoyl-CoA; palmitoyl-CoA; hydron; water; phosphate; PA(16:0/16:1(9Z)); CL(10:0/15:0/20:1(11Z)/23:1(11Z)); 1-MLCL(0:0/16:0/16:0/16:0); 2-MLCL(10:0/15:0/20:1(11Z)/0:0); CDP-DG(10:0/15:0); CDP-DG(20:1(11Z)/23:1(11Z)); PA(10:0/15:0); PGP(16:0/16:0); PG(16:0/16:0); Glycerone phosphate